# Cardiolipin Biosynthesis CL(i-13:0/i-20:0/i-24:0/a-21:0) (SMP0059823, PW060767)

Organism: Homo sapiens
Category: Disease

## Description
Cardiolipin (CL) is an important component of the inner mitochondrial membrane where it constitutes about 20% of the total lipid composition. It is essential for the optimal function of numerous enzymes that are involved in mitochondrial energy metabolism. (Wikipedia) Cardiolipin biosynthesis occurs mainly in the mitochondria, but there also exists an alternative synthesis route for CDP-diacylglycerol that takes place in the endoplasmic reticulum. This second route may supplement this pathway. All membrane-localized enzymes are coloured dark green in the image. First, dihydroxyacetone phosphate (or glycerone phosphate) from glycolysis is used by the cytosolic enzyme glycerol-3-phosphate dehydrogenase [NAD(+)] to synthesize sn-glycerol 3-phosphate. Second, the mitochondrial outer membrane enzyme glycerol-3-phosphate acyltransferase esterifies an acyl-group to the sn-1 position of sn-glycerol 3-phosphate to form 1-acyl-sn-glycerol 3-phosphate (lysophosphatidic acid or LPA). Third, the enzyme 1-acyl-sn-glycerol-3-phosphate acyltransferase converts LPA into phosphatidic acid (PA or 1,2-diacyl-sn-glycerol 3-phosphate) by esterifying an acyl-group to the sn-2 position of the glycerol backbone. PA is then transferred to the inner mitochondrial membrane to continue cardiolipin synthesis. Fourth, magnesium-dependent phosphatidate cytidylyltransferase catalyzes the conversion of PA into CDP-diacylglycerol. Fifth, CDP-diacylglycerol--glycerol-3-phosphate 3-phosphatidyltransferase synthesizes phosphatidylglycerophosphate (PGP). Sixth, phosphatidylglycerophosphatase and protein-tyrosine phosphatase dephosphorylates PGP to form phosphatidylglycerol (PG). Last, cardiolipin synthase catalyzes the synthesis of cardiolipin by transferring a phosphatidyl group from a second CDP-diacylglycerol to PG. It requires a divalent metal cation cofactor. Newly synthesized cardiolipins undergo remodeling, a process carried out by the enzyme tafazzin. A mutated tafazzin gene disrupts this post-synthetic remodeling and causes Barth syndrome (BTHS), an X-linked human disease (PMID: 16973164). BTHS patients seem to lack acyl specificity and consequently, many potential cardiolipin species can exist (PMID: 16226238).

## Steps
1. NADH + Dihydroxyacetone phosphate + Hydrogen Ion => NAD + Glycerol 3-phosphate; catalysed by Glycerol-3-phosphate dehydrogenase [NAD(+)], cytoplasmic (GPD1)
2. Isotridecanoyl-CoA + Glycerol 3-phosphate => Coenzyme A + LPA(i-13:0/0:0); catalysed by Glycerol-3-phosphate acyltransferase 1, mitochondrial (GPAM)
3. LPA(i-13:0/0:0) + Isoeicosanoyl-CoA => Coenzyme A + PA(i-13:0/i-20:0); catalysed by 1-acyl-sn-glycerol-3-phosphate acyltransferase epsilon (AGPAT5)
4. Cytidine triphosphate + PA(i-13:0/i-20:0) => CDP-DG(i-13:0/i-20:0) + Pyrophosphate; catalysed by Phosphatidate cytidylyltransferase 2 (CDS2); EC 2.7.7.41
5. CDP-DG(i-13:0/i-20:0) + Glycerol 3-phosphate => Cytidine monophosphate + PGP(i-13:0/i-20:0); catalysed by CDP-diacylglycerol--glycerol-3-phosphate 3-phosphatidyltransferase, mitochondrial (PGS1); EC 2.7.8.5
6. Water + PGP(i-13:0/i-20:0) => PG(i-13:0/i-20:0) + Phosphate; catalysed by Phosphatidylglycerophosphatase and protein-tyrosine phosphatase 1 (PTPMT1)
7. PG(i-13:0/i-20:0) + CDP-DG(i-24:0/a-21:0) => Cytidine monophosphate + CL(i-13:0/i-20:0/i-24:0/a-21:0); catalysed by Cardiolipin synthase (CRLS1)

## Linked pathways
Glycolysis via Dihydroxyacetone phosphate

## Proteins
Phosphatidate cytidylyltransferase 2 (CDS2, O95674); Cardiolipin synthase (CRLS1, Q9UJA2); CDP-diacylglycerol--glycerol-3-phosphate 3-phosphatidyltransferase, mitochondrial (PGS1, Q32NB8); Glycerol-3-phosphate acyltransferase 1, mitochondrial (GPAM, Q9HCL2); Glycerol-3-phosphate dehydrogenase [NAD(+)], cytoplasmic (GPD1, P21695); Phosphatidylglycerophosphatase and protein-tyrosine phosphatase 1 (PTPMT1, Q8WUK0); 1-acyl-sn-glycerol-3-phosphate acyltransferase epsilon (AGPAT5, Q9NUQ2)

## Metabolites
CDP-DG(i-13:0/i-20:0); CDP-DG(i-24:0/a-21:0); CL(i-13:0/i-20:0/i-24:0/a-21:0); Coenzyme A; Cytidine monophosphate; Cytidine triphosphate; Dihydroxyacetone phosphate; Glycerol 3-phosphate; Hydrogen Ion; Isoeicosanoyl-CoA; Isotridecanoyl-CoA; LPA(i-13:0/0:0); NAD; NADH; PA(i-13:0/i-20:0); PG(i-13:0/i-20:0); PGP(i-13:0/i-20:0); Phosphate; Pyrophosphate; Water

## References
PMID 16678169, PMID 21173190, PMID 22409430, PMID 18238778, PMID 16460752, PMID 24549054, PMID 7772607, PMID 14702039, PMID 17974005